Pathway: Phosphonate and phosphinate metabolism - Nostoc sp. UHCC 0870
KEGG pathway nosc00440
Organism: Nostoc sp. UHCC 0870 (Prokaryotes > Bacteria > Cyanobacteriota > Nostoc)
Genes are placed on KEGG's reference pathway by orthology. The organism may not use every step.
Only part of this genome's gene assignments is listed here.
Class: Metabolism > Metabolism of other amino acids

## Reactions
- Methylphosphonate => alpha-D-Ribose 1-methylphosphonate 5-triphosphate. ATP + Methylphosphonate <=> alpha-D-Ribose 1-methylphosphonate 5-triphosphate + Adenine (R10185, EC 2.7.8.37). Catalysed by alpha-D-ribose 1-methylphosphonate 5-triphosphate synthase subunit PhnL: phnL (L6494_05205); alpha-D-ribose 1-methylphosphonate 5-triphosphate synthase subunit PhnH: phnH (L6494_05170); alpha-D-ribose 1-methylphosphonate 5-triphosphate synthase subunit PhnG: phnG (L6494_05165).
